Nucleotide salvage pathway in Escherichia coli DEC14C
Subsystem of AGORA2 Escherichia coli DEC14C, a genome-scale metabolic model of Escherichia coli DEC14C, version 2.01. It holds 4 reactions and 6 genes.

reaction | equation | compartment | EC | gene rule | PMID
Adenine Phosphoribosyltransferase | Adenine + 5-Phospho-alpha-D-ribose 1-diphosphate -> AMP + Diphosphate | cytosol | 2.4.2.7, 2.4.2.8 | BD97_RS20405 or WP_000127356.1 | -
Guanine Phosphoribosyltransferase | Guanine + 5-Phospho-alpha-D-ribose 1-diphosphate -> GMP + Diphosphate | cytosol | 2.4.2.22, 2.4.2.7, 2.4.2.8 | BD97_RS22060 or BD97_RS21390 | -
Hypoxanthine Phosphoribosyltransferase (Hypoxanthine) | Hypoxanthine + 5-Phospho-alpha-D-ribose 1-diphosphate -> IMP + Diphosphate | cytosol | 2.4.2.8 | BD97_RS22060 | -
uracil phosphoribosyltransferase | 5-Phospho-alpha-D-ribose 1-diphosphate + uracil -> Diphosphate + UMP | cytosol | 2.4.2.9 | unknown gene and (WP_001295473.1 or BD97_RS10080) | -